Seed170187_1_SEED_model (streppneumo/isp), a genome-scale metabolic model of an organism or community that the file does not name: subsystems with one or two reactions
The model file names no subsystems; reactions are grouped by the subsystem or pathway that their identifiers have in BiGG, VMH, KEGG or MetaCyc, so a group may be only a fragment of its pathway.

L-isoleucine degradation I
- 3MOP + NAD + CoA <=> CO2 + NADH + 2-Methylbutyryl-CoA in the cytosol. (S)-3-methyl-2-oxopentanoate:NAD+ 2-oxidoreductase (EC 1.2.1.25), encoded by 0000000.0.peg.0.

beta-Alanine metabolism
- H+ + L-Aspartate => beta-Alanine + CO2 in the cytosol. L-Aspartate 1-carboxy-lyase (EC 4.1.1.11), encoded by 0000000.0.peg.0.
- beta-Alanine + ATP + Pantoate => AMP + PAN + PPi in the cytosol. (R)-Pantoate:beta-alanine ligase (AMP-forming) (EC 6.3.2.1), encoded by 0000000.0.peg.0.

Fatty Acid Degradation
- 2 Acetyl-CoA <=> CoA + Acetoacetyl-CoA in the cytosol. Acetyl-CoA:acetyl-CoA C-acetyltransferase (EC 2.3.1.16), encoded by 0000000.0.peg.0.

superpathway of chorismate metabolism
- H+ + 1-4-Dihydroxy-2-naphthoate + Farnesylfarnesylgeraniol => CO2 + PPi + 2-Demethylmenaquinol 8 in the cytosol. 1,4-dihydroxy-2-naphthoate octaprenyltransferase (EC 2.5.1.74), encoded by 0000000.0.peg.0.
- H2O + GTP => H+ + 7,8-Dihydroneopterin 3'-triphosphate + Formate in the cytosol. GTP 7,8-8,9-dihydrolase (EC 3.5.4.16), encoded by 0000000.0.peg.276.

enterobacterial common antigen biosynthesis
- UDP-N-acetylglucosamine + Undecaprenylphosphate <=> UMP + Undecaprenyl diphospho N-acetyl-glucosamine in the cytosol. UDP-N-acetylglucosamine:undecaprenylphosphate N-acetylglucosamine -1-phosphate transferase (EC 2.7.8.33), encoded by 0000000.0.peg.0.

poly(ribitol phosphate) wall teichoic acid biosynthesis I (B. subtilis)
- Undecaprenyl diphospho N-acetyl-glucosamine + UDP-N-acetyl-D-mannosamine <=> N-Acetyl-beta-D-mannosaminyl-1,4-N-acetyl-D- glucosaminyldiphosphoundecaprenol + UDP in the cytosol. UDP-N-acetyl-D-mannosamine:N-acetyl-beta-D- (EC 2.4.1.187), encoded by 0000000.0.peg.0.

Lysine degradation
- 2-Oxo-6-aminocaproate => delta1-Piperideine-2-carboxylate + H+ + H2O in the cytosol. 6-Amino-2-oxohexanoate cyclation, encoded by 0000000.0.peg.0.
- H+ + L-Lysine => CO2 + Cadaverine in the cytosol. L-Lysine carboxy-lyase (EC 4.1.1.18), encoded by 0000000.0.peg.847.

Tropane, piperidine and pyridine alkaloid biosynthesis
- 2-Aminoadipate 6-semialdehyde => delta1-Piperideine-6-L-carboxylate + H+ + H2O in the cytosol. 2-Aminoadipate 6-semialdehyde (EC 1.4.1.18), encoded by 0000000.0.peg.0.

aminopropanol phosphate biosynthesis II
- L-2-Amino-acetoacetate + H+ => Aminoacetone + CO2 in the cytosol. L-2-amino-3-oxobutanoate decarboxylation (spontaneous), encoded by 0000000.0.peg.0.

Nitrogen metabolism
- 2 H+ + Carbamate <=> NH3 + CO2 in the cytosol. carbamate hydro-lyase (EC 4.2.1.104), encoded by 0000000.0.peg.0.
- H+ + H2CO3 <=> H2O + CO2 in the cytosol. Carbonic acid hydro-lyase (EC 4.2.1.1), encoded by 0000000.0.peg.22.

superpathway of phospholipid biosynthesis I (bacteria)
- Glycerol-3-phosphate + strcoa => 1-octadecanoyl-sn-glycerol 3-phosphate + CoA in the cytosol. stearoyl-glycerol-3-phosphate O-acyltransferase (EC 2.3.1.15), encoded by 0000000.0.peg.34 and 0000000.0.peg.787.

superpathway of histidine, purine, and pyrimidine biosynthesis
- Ubiquinone-8 + S-Dihydroorotate => Ubiquinol-8 + Orotate in the cytosol. dihydoorotic acid dehydrogenase (quinone8) (EC 1.3.3.1), encoded by 0000000.0.peg.709 or (0000000.0.peg.891 and 0000000.0.peg.892).

D-Alanine metabolism
- L-Alanine <=> D-Alanine in the cytosol. L-Alanine racemase (EC 5.1.1.1), encoded by 0000000.0.peg.1583.
- ATP + 2 D-Alanine => H+ + Phosphate + Ala-Ala + ADP in the cytosol. D-AlanineD-Alanine ligase (ADP-forming) (EC 6.3.2.4), encoded by 0000000.0.peg.1557.

acetoin degradation
- NAD + CoA + ACTN <=> H+ + NADH + Acetaldehyde + Acetyl-CoA in the cytosol. Acetoin dehydrogenase (EC 2.3.1.190), encoded by 0000000.0.peg.1077 and 0000000.0.peg.1078 and 0000000.0.peg.1079 and 0000000.0.peg.1080.

Biotin metabolism
- PPi + Biotinyl-5-AMP => H+ + ATP + BIOT in the cytosol. Biotin:CoA ligase (AMP-forming) (EC 6.3.4.10), encoded by 0000000.0.peg.1778.

L-lysine biosynthesis I
- L-Aspartate4-semialdehyde + Pyruvate => Dihydrodipicolinate + H+ + 2 H2O in the cytosol. L-Aspartate-4-semialdehyde hydro-lyase (adding pyruvate and (EC 4.2.1.52), encoded by 0000000.0.peg.937.

(aminomethyl)phosphonate degradation
- H2O + PPi => 2 H+ + 2 Phosphate in the cytosol. Pyrophosphate phosphohydrolase (EC 3.6.1.1), encoded by 0000000.0.peg.1429.

Benzoate degradation
- 2-Hydroxymuconate <=> 4-Oxalocrotonate in the cytosol. 4-oxalocrotonate tautomerase (EC 5.3.2.-), encoded by 0000000.0.peg.939.

Glutathione metabolism
- H2O + Cys-Gly <=> L-Cysteine + Glycine in the cytosol. membrane alanyl aminopeptidase (EC 3.4.13.3), encoded by 0000000.0.peg.1004 or 0000000.0.peg.175.

Biosynthesis of siderophore group nonribosomal peptides
- Isochorismate + H2O => Pyruvate + 2,3-Dihydroxy-2,3-dihydrobenzoate in the cytosol. Isochorismate pyruvate-hydrolase (EC 3.3.2.1), encoded by 0000000.0.peg.1628.

Carbon fixation in photosynthetic organisms
- Sedoheptulose 1,7-bisphosphate <=> D-Erythrose4-phosphate + Glycerone-phosphate in the cytosol. Sedoheptulose 1,7-bisphosphate D-glyceraldehyde-3-phosphate-lyase (EC 4.1.2.13), encoded by 0000000.0.peg.564.
- Glyceraldehyde3-phosphate + D-fructose-6-phosphate <=> D-Erythrose4-phosphate + D-Xylulose5-phosphate in the cytosol. D-Fructose 6-phosphate:D-glyceraldehyde-3-phosphate glycolaldehyde (EC 2.2.1.1), encoded by 0000000.0.peg.1902 or (0000000.0.peg.1992 and 0000000.0.peg.1993) or 0000000.0.peg.2209.

Methane metabolism
- ATP + D-fructose-6-phosphate <=> ADP + D-fructose-1,6-bisphosphate in the cytosol. ATP:D-fructose-6-phosphate 1-phosphotransferase (EC 2.7.1.11), encoded by 0000000.0.peg.830.
- D-fructose-1,6-bisphosphate <=> Glyceraldehyde3-phosphate + Glycerone-phosphate in the cytosol. D-Fructose-1,6-bisphosphate D-glyceraldehyde-3-phosphate-lyase (EC 4.1.2.13), encoded by 0000000.0.peg.564.

ophiobolin F biosynthesis
- Isopentenyldiphosphate + Geranylgeranyl diphosphate => pendp + PPi in the cytosol. GGTT (EC 2.5.1.81), encoded by 0000000.0.peg.1119.

glycerol degradation I
- Glycerol [cytosol] <=> Glycerol [extracellular space]. glycerol transport in/out via diffusion reversible, encoded by 0000000.0.peg.2042.

rubber biosynthesis
- Isopentenyldiphosphate + Farnesyldiphosphate => PPi + trans,trans,cis-Geranylgeranyl diphosphate in the cytosol. Farnesyl diphosphate:Isopentenyl diphosphate farnesyl transferase (EC 2.5.1.-), encoded by 0000000.0.peg.246.

Streptomycin biosynthesis
- D-Glucose + ATP <=> D-glucose-6-phosphate + ADP in the cytosol. ATP:D-glucose 6-phosphotransferase (EC 2.7.1.1), encoded by 0000000.0.peg.620.
- Inositol 3-phosphate + H2O => L-Inositol + H+ + Phosphate in the cytosol. 1D-myo-Inositol 3-phosphate phosphahydrolase (EC 3.1.3.25), encoded by 0000000.0.peg.1308.

Phenylalanine metabolism
- NAD + CoA + Acetaldehyde <=> H+ + NADH + Acetyl-CoA in the cytosol. acetaldehyde:NAD+ oxidoreductase (CoA-acetylating) (EC 1.2.1.10), encoded by 0000000.0.peg.1898.
- L-Phenylalanine + 2-Oxoglutarate <=> Phenylpyruvate + L-Glutamate in the cytosol. L-Phenylalanine:2-oxoglutarate aminotransferase (EC 2.6.1.58), encoded by 0000000.0.peg.32.

superoxide radicals degradation
- 2 O2- => H2O2 + O2 in the cytosol. Superoxide:superoxide oxidoreductase (EC 1.15.1.1), encoded by 0000000.0.peg.711.

S-adenosyl-L-methionine cycle I
- S-Ribosylhomocysteine <=> 4-5-dihydroxy-2-3-pentanedione + Homocysteine in the cytosol. S-(5-deoxy-D-ribos-5-yl)-L-homocysteine homocysteine-lyase (EC 4.4.1.21), encoded by 0000000.0.peg.321.

pentose phosphate pathway (oxidative branch) I
- NADP + D-glucose-6-phosphate <=> H+ + 6-phospho-D-glucono-1-5-lactone + NADPH in the cytosol. D-Glucose-6-phosphate:NADP+ 1-oxoreductase (EC 1.1.1.49), encoded by 0000000.0.peg.1155.

Taurine and hypotaurine metabolism
- H+ + Phosphate + Acetyl-CoA <=> Acetylphosphate + CoA in the cytosol. Acetyl-CoA:orthophosphate acetyltransferase (EC 2.3.1.8), encoded by 0000000.0.peg.1019.
- H+ + ATP + Acetate <=> Acetylphosphate + ADP in the cytosol. ATP:acetate phosphotransferase (EC 2.7.2.1), encoded by 0000000.0.peg.1916.

Inositol phosphate metabolism
- Inositol 1-phosphate + H2O => L-Inositol + H+ + Phosphate in the cytosol. myo-Inositol 1-phosphate phosphahydrolase (EC 3.1.3.25), encoded by 0000000.0.peg.1308.
- H2O + Inositol 4-phosphate => L-Inositol + H+ + Phosphate in the cytosol. myo-Inositol 4-phosphate phosphahydrolase (EC 3.1.3.25), encoded by 0000000.0.peg.1308.

sedoheptulose bisphosphate bypass
- Sedoheptulose7-phosphate + ATP <=> ADP + Sedoheptulose 1,7-bisphosphate in the cytosol. ATP:Sedoheptulose 7-phosphate 1-phosphotransferase (EC 2.7.1.11), encoded by 0000000.0.peg.830.

ATP biosynthesis
- 4 H+ [extracellular space] + Phosphate [cytosol] + ADP [cytosol] <=> ATP [cytosol] + 3 H+ [cytosol] + H2O [cytosol]. ATP synthase (four protons for one ATP) (EC 3.6.3.14), encoded by 0000000.0.peg.1405 and 0000000.0.peg.1406 and 0000000.0.peg.1407 and 0000000.0.peg.1408 and 0000000.0.peg.1409 and 0000000.0.peg.1410 and 0000000.0.peg.1411 and 0000000.0.peg.1412.

Ascorbate and aldarate metabolism
- L-Ascorbate 6-phosphate + H2O => 3-keto-L-gulonate-6-phosphate in the cytosol. L-ascorbate 6-phosphate lactonase (EC 3.1.1.-), encoded by 0000000.0.peg.1903.

Lipoic acid metabolism
- H+ + ATP + Lipoate <=> Lipoyl-AMP + PPi in the cytosol. ATP:lipoate adenylyltransferase (EC 2.7.7.63), encoded by 0000000.0.peg.1076.

Synthesis and degradation of ketone bodies
- H2O + Acetoacetyl-CoA + Acetyl-CoA => H+ + CoA + HMG-CoA in the cytosol. (S)-3-Hydroxy-3-methylglutaryl-CoA acetoacetyl-CoA-lyase (EC 2.3.3.10), encoded by 0000000.0.peg.2268.

glycerol degradation V
- Phosphoenolpyruvate + Glycerone <=> Pyruvate + Glycerone-phosphate in the cytosol. Phosphoenolpyruvate:glycerone phosphotransferase (EC 2.7.1.121), encoded by 0000000.0.peg.1089 and 0000000.0.peg.1093 and 0000000.0.peg.1092.